One subsystem of output_orthofinder_from_CFT073 (PaulineGHG/aucomana), a genome-scale metabolic model of an organism or community that the file does not name: 3 reactions and 4 genes.

1. Probable adenine deaminase
   H+ + adenine + H2O -> ammonium + hypoxanthine  (cytosol)
   Genes: LF82_0034

2. Hypoxanthine phosphoribosyltransferase
   hypoxanthine + 5-phospho-α-D-ribose 1-diphosphate -> IMP + diphosphate  (cytosol)
   Genes: (LF82_0920) or (LF82_1031)

3. Adenine phosphoribosyltransferase
   adenine + 5-phospho-α-D-ribose 1-diphosphate -> AMP + diphosphate  (cytosol)
   Genes: LF82_0103

Subsystem: adenine salvage